nitric oxide biosynthesis I (plants) in an organism or community that the file does not name
Subsystem of filtered-Reactions.tbl (DriesClose/Validation-PaRMMoSaHN), a genome-scale metabolic model of an organism or community that the file does not name. It holds 4 reactions and 1 gene.

1. L-Arginine,NADPH:oxygen oxidoreductase (nitric-oxide-forming), EC 1.14.13.39
   3 O2 + NADPH + 2 L-Arginine -> 2 H2O + H+ + NADP + 2 Citrulline + 2 NO  (cytosol)
   Genes: MAHDIM_01740

2. L-Arginine,NADPH:oxygen oxidoreductase (N-(omega)-hydroxyarginine-forming), EC 1.14.13.39
   H+ + O2 + NADPH + L-Arginine -> H2O + NADP + N-(omega)-Hydroxyarginine  (cytosol)
   Genes: MAHDIM_01740
   MetaNetX MNXR106582

3. N-(omega)-Hydroxyarginine,NADPH:oxygen oxidoreductase, EC 1.14.13.39
   2 O2 + NADPH + 2 N-(omega)-Hydroxyarginine -> 2 H2O + H+ + NADP + 2 Citrulline + 2 NO  (cytosol)
   Genes: MAHDIM_01740

4. L-Arginine,NADPH:oxygen oxidoreductase (nitric-oxide-forming), EC 1.14.13.39
   H+ + 4 O2 + 3 NADPH + 2 L-Arginine -> 4 H2O + 3 NADP + 2 Citrulline + 2 NO  (cytosol)
   Genes: MAHDIM_01740